AGORA2 Helicobacter pylori NQ4228: Tetrahydrobiopterin metabolism
Organism: Helicobacter pylori NQ4228
3 reactions and 2 genes.
Reactions are grouped by the subsystem they have in other AGORA2 strains.

1. 6, 7-Dihydropteridine Reductase (DHPR), EC 1.5.1.34
   6,7-dihydrobiopterin + H+ + NADH → NAD+ + 5,6,7,8-tetrahydrobiopterin  (cytoplasm)
   Genes: DV45_RS04920

2. GTP Cyclohydrolase I (GTPCI), EC 3.5.4.16
   GTP + H2O → 7,8-dihydroneopterin 3-triphosphate(4-) + Formate + H+  (cytoplasm)
   Genes: 992025.3.583_1.peg

3. NADPH:6, 7-Dihydropteridine Oxidoreductase Ec:1.5.1.34 (r0398)
   6,7-dihydrobiopterin + H+ + NADPH → NADP+ + 5,6,7,8-tetrahydrobiopterin  (cytoplasm)
   Genes: DV45_RS04920

Genes: DV45_RS04920, 992025.3.583_1.peg